Path2Models BMID000000141083: Reactions with no subsystem (part 2 of 3)
Organism: Veillonella parvula (strain ATCC 10790 / DSM 2008 / JCM 12972 / Te3)
484 reactions and 253 genes.

159. MNXR23889_i, EC 4.2.1.-
   a petrosel-2-enoyl-[acp] + H2O <-> a (R)-3-hydroxypetroselinoyl-[acp]  (intracellular)

160. MNXR21506_i, EC 1.1.1.100
   H(+) + a 3-oxo-glutaryl-[acp] methyl ester + NADPH <-> a 3R-hydroxyglutaryl-[acp] methyl ester + NADP(+)  (intracellular)
   Genes: MetaCyc_GHOS_720_MONOMER

161. MNXR21507_i, EC 4.2.1.59
   a 3R-hydroxyglutaryl-[acp] methyl ester <-> an enoylglutaryl-[acp] methyl ester + H2O  (intracellular)

162. MNXR64079_i, EC 1.1.1.100
   H(+) + a cis,cis-delta17,29-3-oxo-C48:2-[acp] + NADPH <-> a cis,cis-delta17,29-3-hydroxyC48:2-[acp] + NADP(+)  (intracellular)
   Genes: MetaCyc_GHOS_720_MONOMER

163. MNXR64035_i, EC 1.1.1.100
   H(+) + a cis-delta9-3-oxo-C28:1-[acp] + NADPH <-> a cis-delta9-3-hydroxyC28:1-[acp] + NADP(+)  (intracellular)
   Genes: MetaCyc_GHOS_720_MONOMER

164. MNXR64021_i, EC 1.1.1.100
   H(+) + a cis-delta11-3-oxo-C30:1-[acp] + NADPH <-> a cis-delta11-3-hydroxyC30:1-[acp] + NADP(+)  (intracellular)
   Genes: MetaCyc_GHOS_720_MONOMER

165. MNXR23882_i, EC 1.1.1.100
   H(+) + NADPH + a 3-oxo-palmitoyl-[acp] <-> an (R)-3-hydroxypalmitoyl-[acp] + NADP(+)  (intracellular)
   Genes: MetaCyc_GHOS_720_MONOMER

166. MNXR20008_i, EC 4.2.1.59
   H2O + a trans hexadecenoyl-[acp] <-> an (R)-3-hydroxypalmitoyl-[acp]  (intracellular)

167. MNXR64043_i, EC 1.1.1.100
   H(+) + a cis-delta21-3-oxo-C40:1-[acp] + NADPH <-> a cis-delta21-3-hydroxyC40:1-[acp] + NADP(+)  (intracellular)
   Genes: MetaCyc_GHOS_720_MONOMER

168. MNXR64012_i, EC 1.1.1.100
   H(+) + a cis-delta19-3-oxo-C38:1-[acp] + NADPH <-> a cis-delta19-3-hydroxyC38:1-[acp] + NADP(+)  (intracellular)
   Genes: MetaCyc_GHOS_720_MONOMER

169. MNXR64031_i, EC 1.1.1.100
   H(+) + a cis,cis-delta13,25-3-oxo-C44:2-[acp] + NADPH <-> a cis,cis-delta13,25-3-hydroxyC44:2-[acp] + NADP(+)  (intracellular)
   Genes: MetaCyc_GHOS_720_MONOMER

170. MNXR23892_i, EC 1.1.1.100
   H(+) + a 3-oxo-cis-vaccenoyl-[acp] + NADPH <-> a (R)-3-hydroxy-cis-vaccenoyl-[acp] + NADP(+)  (intracellular)
   Genes: MetaCyc_GHOS_720_MONOMER

171. MNXR23893_i, EC 4.2.1.59
   a (R)-3-hydroxy-cis-vaccenoyl-[acp] <-> a cis-vaccen-2-enoyl-[acp] + H2O  (intracellular)

172. MNXR20965_i, EC 1.1.1.100
   H(+) + a 3-oxo-cis-Δ7-tetradecenoyl-[acp] + NADPH <-> a 3R-hydroxy cis Δ7-tetradecenoyl-[acp] + NADP(+)  (intracellular)
   Genes: MetaCyc_GHOS_720_MONOMER

173. MNXR20966_i, EC 4.2.1.59
   a 3R-hydroxy cis Δ7-tetradecenoyl-[acp] <-> a trans-Δ3-cis-Δ7-tetradecenoyl-[acp] + H2O  (intracellular)

174. MNXR20967_i, EC 1.3.1.10
   H(+) + a trans-Δ3-cis-Δ7-tetradecenoyl-[acp] + NADPH <-> a cis-Δ7-tetradecenoyl-[acp] + NADP(+)  (intracellular)
   Genes: MetaCyc_GHOS_718_MONOMER

175. MNXR37316_i, EC 2.3.1.41
   a 3-oxo-cis-Δ9-hexadecenoyl-[acp] + CO(2) + holo-[acyl-carrier protein] <-> a cis-Δ7-tetradecenoyl-[acp] + a malonyl-[acp]  (intracellular)

176. MNXR62388_i, EC 2.3.1.180
   a 3-oxo-glutaryl-[acp] methyl ester + CoA + CO(2) <-> a malonyl-[acp] + malonyl-CoA methyl ester  (intracellular)

177. MNXR62017_i, EC 2.3.1.39
   H(+) + holo-[acyl-carrier protein] + malonyl-CoA <-> CoA + a malonyl-[acp]  (intracellular)
   Genes: MetaCyc_GHOS_719_MONOMER

178. RXN3O-1803
   a palmitoyl-[acp] + a malonyl-[acp] <-> a 3-oxo-stearoyl-[acp] + CO(2) + holo-[acyl-carrier protein]  (intracellular)

179. MNXR23932_i, EC 1.1.1.100
   H(+) + a 3-oxo-stearoyl-[acp] + NADPH <-> a (R)-3-hydroxystearoyl-[acp] + NADP(+)  (intracellular)

180. MNXR23933_i, EC 4.2.1.59
   a trans-octadec-2-enoyl-[acp] + H2O <-> a (R)-3-hydroxystearoyl-[acp]  (intracellular)

181. MNXR64091_i, EC 1.1.1.100
   H(+) + a cis,cis-delta19,31-3-oxo-C50:2-[acp] + NADPH <-> a cis,cis-delta19,31-3-hydroxyC50:2-[acp] + NADP(+)  (intracellular)
   Genes: MetaCyc_GHOS_720_MONOMER

182. MNXR64085_i, EC 1.1.1.100
   H(+) + a cis,cis-delta11,29-3-oxo-C48:2-[acp] + NADPH <-> a cis,cis-delta11,29-3-hydroxy C48:2-[acp] + NADP(+)  (intracellular)
   Genes: MetaCyc_GHOS_720_MONOMER

183. MNXR64074_i, EC 1.1.1.100
   H(+) + a cis,cis-delta21,39-3-oxo-C58:2-[acp] + NADPH <-> a cis,cis-delta21,39-3-hydroxyC58:2-[acp] + NADP(+)  (intracellular)
   Genes: MetaCyc_GHOS_720_MONOMER

184. MNXR64040_i, EC 1.1.1.100
   H(+) + a cis,cis-delta7,19-3-oxo-C38:2-[acp] + NADPH <-> a cis,cis-delta7,19-3-hydroxyC38:2-[acp] + NADP(+)  (intracellular)
   Genes: MetaCyc_GHOS_720_MONOMER

185. MNXR21510_i, EC 1.1.1.100
   H(+) + a 3-oxo-pimelyl-[acp] methyl ester + NADPH <-> a 3R-hydroxypimelyl-[acp] methyl ester + NADP(+)  (intracellular)
   Genes: MetaCyc_GHOS_720_MONOMER

186. MNXR21511_i, EC 4.2.1.59
   a 3R-hydroxypimelyl-[acp] methyl ester <-> an enoylpimelyl-[acp] methyl ester + H2O  (intracellular)

187. MNXR21512_i, EC 1.3.1.10
   H(+) + an enoylpimelyl-[acp] methyl ester + NADPH <-> a pimelyl-[acp] methyl ester + NADP(+)  (intracellular)
   Genes: MetaCyc_GHOS_718_MONOMER

188. MNXR21513_i, EC 3.1.1.85
   H(+) + a pimelyl-[acp] + methanol <-> a pimelyl-[acp] methyl ester + H2O  (intracellular)

189. MNXR19616_i, EC 1.1.1.100
   H(+) + NADPH + a 3-oxoacyl-[acp] <-> NADP(+) + a (3R)-3-hydroxyacyl-[acyl-carrier protein]  (intracellular)
   Genes: MetaCyc_GHOS_720_MONOMER

190. MNXR19611_i, EC 4.2.1.59
   H2O + a trans-2-enoyl-[acyl-carrier protein] <-> a (3R)-3-hydroxyacyl-[acyl-carrier protein]  (intracellular)
   Genes: MetaCyc_GHOS_551_MONOMER

191. MNXR64024_i, EC 1.1.1.100
   H(+) + a cis,cis-delta5,23-3-oxo-C42:2-[acp] + NADPH <-> a cis,cis-delta5,23-3-hydroxyC42:2-[acp] + NADP(+)  (intracellular)
   Genes: MetaCyc_GHOS_720_MONOMER

192. MNXR64017_i, EC 1.1.1.100
   H(+) + a cis,cis-delta15,33-3-oxo-C52:2-[acp] + NADPH <-> a cis,cis-delta15,33-3-hydroxy C52:2-[acp] + NADP(+)  (intracellular)
   Genes: MetaCyc_GHOS_720_MONOMER

193. MNXR64080_i, EC 1.1.1.100
   H(+) + a cis-delta5-3-oxo-C24:1-[acp] + NADPH <-> a cis-delta5-3-hydroxyC24:1-[acp] + NADP(+)  (intracellular)

194. MNXR64056_i, EC 1.1.1.100
   H(+) + a cis,cis-delta7,25-3-oxo-C44:2-[acp] + NADPH <-> a cis,cis-delta7,25-3-hydroxyC44:2-[acp] + NADP(+)  (intracellular)
   Genes: MetaCyc_GHOS_720_MONOMER

195. MNXR62742_i, EC 1.1.1.100
   H(+) + NADPH + a 3-oxo-docosapentaenoyl [acp] <-> NADP(+) + 3R-hydroxy-docosapentaenoyl [acp]  (intracellular)

196. MNXR20969_i, EC 1.1.1.100
   H(+) + a 3-oxo-cis-Δ9-hexadecenoyl-[acp] + NADPH <-> a 3R-hydroxy cis Δ9-hexadecenoyl-[acp] + NADP(+)  (intracellular)

197. MNXR20970_i, EC 4.2.1.59
   a 3R-hydroxy cis Δ9-hexadecenoyl-[acp] <-> a trans-Δ3-cis-Δ9-hexadecenoyl-[acp] + H2O  (intracellular)

198. MNXR23864_i, EC 1.1.1.100
   H(+) + NADPH + a 3-oxo-hexanoyl-[acp] <-> an (R)-3-hydroxyhexanoyl-[acp] + NADP(+)  (intracellular)

199. MNXR23865_i, EC 4.2.1.59
   H2O + a trans hex-2-enoyl-[acp] <-> an (R)-3-hydroxyhexanoyl-[acp]  (intracellular)

200. MNXR64086_i, EC 1.1.1.100
   H(+) + a cis-delta17-3-oxo-C36:1-[acp] + NADPH <-> a cis-delta17-3-hydroxyC36:1-[acp] + NADP(+)  (intracellular)

201. MNXR62733_i, EC 1.1.1.100
   H(+) + NADPH + 3-oxo-eicosatrienoyl-CoA <-> NADP(+) + 3-hydroxy-eicosatrienoyl-CoA  (intracellular)
   Genes: MetaCyc_GHOS_720_MONOMER

202. MNXR23861_i, EC 1.1.1.100
   H(+) + NADPH + an acetoacetyl-[acp] <-> NADP(+) + a (R)-3-hydroxybutanoyl-[acp]  (intracellular)
   Genes: MetaCyc_GHOS_720_MONOMER

203. MNXR20006_i, EC 4.2.1.59
   H2O + a crotonyl-[acp] <-> a (R)-3-hydroxybutanoyl-[acp]  (intracellular)

204. MNXR62989_i, EC 1.1.1.100
   H(+) + NADPH + 3-oxo-docosapentaenoyl-CoA <-> NADP(+) + 3-hydroxy-docosapentaenoyl-CoA  (intracellular)
   Genes: MetaCyc_GHOS_720_MONOMER

205. MNXR23862_i, EC 1.3.1.39
   H(+) + NADPH + a crotonyl-[acp] <-> NADP(+) + a butyryl-[acp]  (intracellular)
   Genes: MetaCyc_GHOS_718_MONOMER

206. MNXR23948_i, EC 1.3.1.9
   H(+) + NADH(2-) + a crotonyl-[acp] <-> a butyryl-[acp] + NAD(+)  (intracellular)

207. (R)-Propane-1,2-diol:NAD+ oxidoreductase (MNXR30684_i), EC 1.1.1.21, 1.1.1.77
   H(+) + NADH(2-) + (R)-lactaldehyde <-> NAD(+) + (R)-propane-1,2-diol  (intracellular)
   Genes: MetaCyc_GHOS_1837_MONOMER

208. MNXR22918_i, EC 1.8.1.4
   H(+) + NADH(2-) + an [apo BCAA dehydrogenase E2 protein] N6-lipoyl-L-lysine <-> an [apo BCAA dehydrogenase E2 protein] N6-dihydrolipoyl-L-lysine + NAD(+)  (intracellular)

209. MNXR37192_i, EC 2.3.1.168
   2-methylbutanoyl-CoA + an [apo BCAA dehydrogenase E2 protein] N6-dihydrolipoyl-L-lysine <-> [lipoamide acyltransferase] N6-S-[2-methylbutanoyl]dihydrolipoyl-L-lysine + CoA  (intracellular)

210. MNXR20554_i, EC 1.2.4.4
   (S)-3-methyl-2-oxovalerate + an [apo BCAA dehydrogenase E2 protein] N6-lipoyl-L-lysine <-> [lipoamide acyltransferase] N6-S-[2-methylbutanoyl]dihydrolipoyl-L-lysine + CO(2)  (intracellular)

211. (S)-3-methyl-2-oxopentanoate:NAD+ 2-oxidoreductase (CoA-methylbutanoylating) (MNXR32040_i), EC 1.2.1.-, 1.2.1.25
   CoA + (S)-3-methyl-2-oxovalerate + NAD(+) <-> NADH(2-) + CO(2) + 2-methylbutanoyl-CoA  (intracellular)
   Genes: MetaCyc_GHOS_828_MONOMER

212. MNXR36760_i, EC 1.3.8.5
   an oxidized electron-transfer flavoprotein + 2-methylbutanoyl-CoA <-> a reduced electron-transfer flavoprotein + 2-methylbut-2-enoyl-CoA  (intracellular)

213. MNXR20180_i, EC 1.3.8.1
   crotonoyl-CoA(4-) + a reduced electron-transfer flavoprotein <-> an oxidized electron-transfer flavoprotein + butanoyl-CoA  (intracellular)

214. MNXR61623_i, EC 2.8.3.9
   acetoacetate + butanoyl-CoA <-> butyrate + acetoacetyl-CoA  (intracellular)

215. MNXR61851_i, EC 2.3.1.9
   CoA + acetoacetyl-CoA <-> 2 acetyl-CoA(4-)  (intracellular)
   Genes: MetaCyc_GHOS_672_MONOMER

216. MNXR61852_i, EC 6.4.1.2
   H(+) + ADP + phosphate + malonyl-CoA <-> acetyl-CoA(4-) + ATP + bicarbonate  (intracellular)
   Genes: MetaCyc_GHOS_773_MONOMER

217. R07641 (MNXR1067_i), EC 6.3.4.16, 6.3.5.5
   2 H(+) + carbamoyl phosphate(2-) + 2 ADP + phosphate <-> NH4(+) + 2 ATP + bicarbonate  (intracellular)
   Genes: MetaCyc_GHOS_582_MONOMER or MetaCyc_GHOS_583_MONOMER

218. MNXR62080_i, EC 6.4.1.3
   H(+) + ADP + phosphate + (S)-methylmalonyl-CoA <-> ATP + bicarbonate + propanoyl-CoA  (intracellular)
   Genes: MetaCyc_GHOS_1276_MONOMER

219. MNXR6776_i, EC 4.1.1.31
   oxaloacetate + phosphate <-> bicarbonate + phosphoenolpyruvate  (intracellular)

220. MNXR20175_i, EC 6.3.4.14
   H(+) + a carboxylated-biotinylated [BCCP dimer] + ADP + phosphate <-> ATP + bicarbonate + a biotinylated [BCCP dimer]  (intracellular)

221. MNXR62331_i, EC 1.2.1.27
   H(+) + NADH(2-) + bicarbonate + propanoyl-CoA <-> CoA + H2O + NAD(+) + (S)-methylmalonate semialdehyde  (intracellular)
   Genes: MetaCyc_GHOS_1427_MONOMER

222. RXN-14056
   (R)-methylmalonate-semialdehyde <-> (S)-methylmalonate semialdehyde  (intracellular)

223. MNXR61443_i, EC 1.1.1.178
   H(+) + NADH(2-) + 2-methylacetoacetyl-CoA(4-) <-> 2-methyl-3-hydroxybutyryl-CoA + NAD(+)  (intracellular)
   Genes: MetaCyc_GHOS_720_MONOMER

224. MNXR64201_i, EC 4.2.1.17
   H2O + 2-methylbut-2-enoyl-CoA <-> 2-methyl-3-hydroxybutyryl-CoA  (intracellular)
   Genes: MetaCyc_GHOS_1493_MONOMER

225. (S)-Propane-1,2-diol:NAD+ oxidoreductase (MNXR645_i), EC 1.1.1.77
   H(+) + NADH(2-) + (S)-lactaldehyde <-> (S)-propane-1,2-diol + NAD(+)  (intracellular)
   Genes: MetaCyc_GHOS_1837_MONOMER

226. acyl-[acyl-carrier-protein]:NAD+ oxidoreductase (MNXR56671_i), EC 1.3.1.9
   H(+) + NADH(2-) + a trans-2-enoyl-[acyl-carrier protein] <-> NAD(+) + acyl-[acyl-carrier protein]  (intracellular)
   Genes: MetaCyc_GHOS_718_MONOMER

227. RXN-13835
   acyl-[acyl-carrier protein] + a reduced flavodoxin + dioxygen <-> a 7-hydroxy-long-chain acyl-[acp]: + an oxidized flavodoxin + H2O  (intracellular)

228. MNXR24365_i
   H2O + dATP + an oxidized flavodoxin <-> ATP + a reduced flavodoxin  (intracellular)

229. MNXR24366_i
   H2O + dGTP(3-) + an oxidized flavodoxin <-> a reduced flavodoxin + GTP  (intracellular)

230. RXN-13837
   7-oxoheptanoyl-[acyl-carrier-protein]: + an oxidized flavodoxin + H2O <-> a pimelyl-[acp] + a reduced flavodoxin + H(+)  (intracellular)

231. RXN-13834
   acyl-[acyl-carrier protein] + 2 a reduced flavodoxin + 3 dioxygen <-> a pimelyl-[acp] + an n-alkanal + 2 an oxidized flavodoxin + 3 H2O + H(+)  (intracellular)

232. RXN-13991
   a 7,8-dihydroxy-long-chain acyl-[acp]: + dioxygen + a reduced flavodoxin <-> 7-oxoheptanoyl-[acyl-carrier-protein]: + an n-alkanal + 2 H2O + an oxidized flavodoxin  (intracellular)

233. RXN-13836
   a 7-hydroxy-long-chain acyl-[acp]: + a reduced flavodoxin + dioxygen <-> a 7,8-dihydroxy-long-chain acyl-[acp]: + an oxidized flavodoxin + H2O  (intracellular)

234. MNXR24363_i
   H2O + dCTP(3-) + an oxidized flavodoxin <-> a reduced flavodoxin + CTP(3-)  (intracellular)

235. MNXR24364_i
   H2O + an oxidized flavodoxin + dUTP(3-) <-> UTP (3-) + a reduced flavodoxin  (intracellular)

236. MNXR14429_i, EC 3.1.3.2, 3.6.1.29, 3.6.1.5
   H(+) + 2 H(+) + UMP(2-) + 2 phosphate <-> UTP (3-) + 2 H2O  (intracellular)

237. MNXR63932_i, EC 2.7.7.41
   H(+) + a 1,2-diacylglycerol-3-phosphate + CTP(3-) <-> diphosphate(3-) + a CDP-2,3,4-saturated-diacylglycerol  (intracellular)
   Genes: MetaCyc_GHOS_889_MONOMER

238. MNXR63945_i, EC 3.1.7.2
   H(+) + diphosphate(3-) + GTP <-> H(+) + guanosine 3'-diphosphate 5'-triphosphate + H2O  (intracellular)
   Genes: MetaCyc_GHOS_1244_MONOMER

239. MNXR20224_i, EC 6.2.1.22
   acetate + ATP + a [citrate-lyase] (thiol form) <-> diphosphate(3-) + AMP + a [citrate-lyase] (acetyl form)  (intracellular)

240. MNXR19391_i, EC 2.3.1.49
   S-acetylphosphopantotheine(2-) + a [citrate-lyase] (thiol form) <-> D-pantetheine 4'-phosphate + a [citrate-lyase] (acetyl form)  (intracellular)

241. MNXR20227_i, EC 3.1.2.16
   6 H2O + a [citrate-lyase] (acetyl form) <-> 6 acetate + a [citrate-lyase] (thiol form)  (intracellular)

242. O3-Acetyl-L-serine acetate-lyase (adding hydrogen sulfide) (MNXR15376_i), EC 2.5.1.47
   2 H(+) + acetate + L-selenocysteine zwitterion <-> H(+) + O-acetyl-L-serine zwitterion + hydrogen selenide  (intracellular)
   Genes: MetaCyc_GHOS_144_MONOMER or MetaCyc_GHOS_273_MONOMER or MetaCyc_GHOS_1642_MONOMER

243. O-acetyl-L-homoserine:methanethiol 3-amino-3-carboxypropyltransferase (MNXR585_i), EC 2.5.1.49, 4.2.99.10
   H(+) + acetate + L-methionine zwitterion <-> methanethiol + O-acetyl-L-homoserine zwitterion  (intracellular)
   Genes: MetaCyc_GHOS_273_MONOMER

244. RXN-14007
   1-methylthio-xylulose 5-phosphate: C6H11O7PS + 2 H(+) <-> 1-deoxy-D-xylulose 5-phosphate(2-) + methanethiol  (intracellular)
   Genes: MetaCyc_GHOS_1489_MONOMER

245. R07464 (MNXR17318_i)
   4-methyl-5-(2-phosphonatooxyethyl)thiazole(2-) <-> C15815 + 1-deoxy-D-xylulose 5-phosphate(2-) + L-tyrosine zwitterion  (intracellular)
   Genes: Vpar_0456 or Vpar_0457 or Vpar_1214

246. R07465 (MNXR17319_i)
   2-iminoacetate + C15815 + L-tyrosine zwitterion <-> 4-methyl-5-(2-phosphonatooxyethyl)thiazole(2-)  (intracellular)
   Genes: Vpar_0456

247. R07462 (MNXR17316_i), EC 2.7.7.73
   C15814 <-> C15815  (intracellular)
   Genes: Vpar_0458

248. MNXR20229_i, EC 2.8.3.10
   citrate + a [citrate-lyase] (acetyl form) <-> a [citrate-lyase] (citryl form) + acetate  (intracellular)
   Genes: MetaCyc_GHOS_1444_MONOMER or MetaCyc_GHOS_1446_MONOMER

249. MNXR20228_i, EC 4.1.3.34
   oxaloacetate + a [citrate-lyase] (acetyl form) <-> a [citrate-lyase] (citryl form)  (intracellular)
   Genes: MetaCyc_GHOS_1444_MONOMER or MetaCyc_GHOS_1446_MONOMER

250. MNXR62071_i, EC 2.7.7.19
   ATP + messenger RNA <-> diphosphate(3-) + messenger RNA  (intracellular)
   Genes: MetaCyc_GHOS_1580_MONOMER

251. MNXR14612_i, EC 2.7.7.48, 2.7.7.6
   diphosphate(3-) + RNA <-> RNA + ribonucleoside triphosphate  (intracellular)
   Genes: MetaCyc_GHOS_1521_MONOMER or MetaCyc_GHOS_1556_MONOMER or MetaCyc_GHOS_1557_MONOMER

252. MNXR17217_i, EC 2.7.7.56, 2.7.7.8
   RNA + ribonucleoside diphosphate <-> RNA + phosphate  (intracellular)
   Genes: MetaCyc_GHOS_444_MONOMER

253. MNXR36946_i, EC 3.6.1.19
   H2O + ribonucleoside triphosphate <-> H(+) + diphosphate(3-) + a nucleoside monophosphate  (intracellular)
   Genes: MetaCyc_GHOS_445_MONOMER

254. MNXR38001_i, EC 3.1.13.5
   a tRNA precursor with a 5' extension and a short 3' extension <-> a tRNA precursor with a 5' extension + a nucleoside monophosphate  (intracellular)

255. MNXR24308_i, EC 3.1.26.5
   a tRNA precursor with a 5' extension <-> a single-stranded RNA + an uncharged tRNA  (intracellular)

256. MNXR19665_i, EC 3.1.26.5
   a tRNA precursor with a 5' extension and a short 3' extension <-> a single-stranded RNA + a tRNA precursor with a short 3' extension  (intracellular)
   Genes: MetaCyc_GHOS_1923_MONOMER

257. MNXR19663_i, EC 3.1.26.3
   RNase III mRNA processing substrate <-> RNase III processing product mRNA + 2 a single-stranded RNA  (intracellular)
   Genes: MetaCyc_GHOS_724_MONOMER or MetaCyc_GHOS_1042_MONOMER

258. MNXR38002_i, EC 3.1.13.5
   a tRNA precursor with a short 3' extension <-> an uncharged tRNA + a nucleoside monophosphate  (intracellular)

259. MNXR38000_i, EC 2.7.7.56
   ribonucleoside diphosphate + an uncharged tRNA <-> a tRNA precursor with a short 3' extension + phosphate  (intracellular)
   Genes: MetaCyc_GHOS_444_MONOMER

260. MNXR37944_i, EC 3.1.13.1
   a tRNA precursor with a 5' extension and a long 3' trailer <-> a tRNA precursor with a 5' extension + a nucleoside monophosphate  (intracellular)
   Genes: MetaCyc_GHOS_1037_MONOMER

261. MNXR37999_i, EC 2.7.7.56
   ribonucleoside diphosphate + a tRNA precursor with a 5' extension <-> a tRNA precursor with a 5' extension and a short 3' extension + phosphate  (intracellular)
   Genes: MetaCyc_GHOS_444_MONOMER

262. MNXR24313_i, EC 3.1.26.12
   a polycistronic tRNA precursor <-> a tRNA precursor with a 5' extension and a short 3' extension + a polycistronic tRNA precursor  (intracellular)

263. MNXR37998_i, EC 3.1.13.1
   a tRNA precursor with a 5' extension and a long 3' trailer <-> a tRNA precursor with a 5' extension and a short 3' extension + a nucleoside monophosphate  (intracellular)
   Genes: MetaCyc_GHOS_790_MONOMER

264. RXN0-7023
   RNase R degradation substrate RNA: + H2O <-> a nucleoside monophosphate + a diribonucleotide:  (intracellular)
   Genes: MetaCyc_GHOS_1037_MONOMER

265. 5'-ribonucleotide phosphohydrolase (MNXR36394_i), EC 3.1.3.31, 3.1.3.5
   H2O + a nucleoside monophosphate <-> ribonucleoside + phosphate  (intracellular)
   Genes: MetaCyc_GHOS_1808_MONOMER

266. MNXR61655_i, EC 3.1.26.4
   H2O + a RNA-DNA hybrid <-> DNA + a nucleoside monophosphate  (intracellular)
   Genes: MetaCyc_GHOS_676_MONOMER

267. MNXR61637_i, EC 3.1.11.6
   H2O + single-stranded DNA <-> a single-stranded oligodeoxyribonucleotide + a nucleoside monophosphate  (intracellular)
   Genes: MetaCyc_GHOS_946_MONOMER or MetaCyc_GHOS_947_MONOMER

268. Deoxynucleoside triphosphate:DNA deoxynucleotidyltransferase (MNXR59141_i), EC 2.7.7.31, 2.7.7.49, 2.7.7.7
   2'-deoxyribonucleoside triphosphate + DNA <-> diphosphate(3-) + DNA  (intracellular)
   Genes: MetaCyc_GHOS_2_MONOMER or MetaCyc_GHOS_799_MONOMER or MetaCyc_GHOS_985_MONOMER or MetaCyc_GHOS_1451_MONOMER

269. MNXR20176_i, EC 6.3.4.15
   a biotinylated [BCCP monomer] + diphosphate(3-) + AMP <-> a [biotin-carboxyl-carrier protein monomer] + ATP + biotin  (intracellular)
   Genes: MetaCyc_GHOS_523_MONOMER

270. MNXR63196_i, EC 6.3.4.19
   2 H(+) + diphosphate(3-) + AMP + a [tRNAIle2]-2-lysidine34 <-> a [tRNAIle2]-cytidine34 + ATP + L-lysinium(1+)  (intracellular)
   Genes: MetaCyc_GHOS_519_MONOMER

271. MNXR55232_i
   2-Amino-4-hydroxy-6-hydroxymethyl-7,8-dihydropteridine diphosphate + 4-(β-D-ribofuranosyl)aminobenzene-5'-phosphate <-> 2 H(+) + diphosphate(3-) + 7,8-H2pterin-6-yl-methyl-4-(β-D-ribofuranosyl)aminobenzene 5'-phosphate  (intracellular)
   Genes: MetaCyc_GHOS_511_MONOMER

272. MNXR55224_i, EC 2.5.1.74
   H(+) + 1,4-dihydroxy-2-naphthoate + all-trans-Octaprenyl diphosphate <-> diphosphate(3-) + CO(2) + 2-demethylmenaquinol-8  (intracellular)
   Genes: MetaCyc_GHOS_419_MONOMER

273. MNXR710_i, EC 2.1.1.163
   H(+) + S-adenosyl-L-homocysteine + menaquinol-8 <-> S-adenosyl-L-methionine + 2-demethylmenaquinol-8  (intracellular)
   Genes: MetaCyc_GHOS_484_MONOMER

274. MNXR4115_i, EC 2.1.1.130
   H(+) + precorrin-3A(7-) + S-adenosyl-L-homocysteine <-> S-adenosyl-L-methionine + precorrin-2(7-)  (intracellular)
   Genes: MetaCyc_GHOS_1159_MONOMER

275. MNXR61936_i, EC 1.3.1.76
   2 H(+) + NADH(2-) + sirohydrochlorin <-> H(+) + precorrin-2(7-) + NAD(+)  (intracellular)
   Genes: MetaCyc_GHOS_1472_MONOMER

276. MNXR23952_i, EC 1.3.1.9
   H(+) + NADH(2-) + a trans dodec-2-enoyl-[acp] <-> a dodecanoyl-[acp] + NAD(+)  (intracellular)

277. MNXR23876_i, EC 1.3.1.39
   H(+) + NADPH + a trans dodec-2-enoyl-[acp] <-> NADP(+) + a dodecanoyl-[acp]  (intracellular)
   Genes: MetaCyc_GHOS_718_MONOMER

278. MNXR37884_i, EC 2.3.1.41
   CO(2) + a 3-oxo-myristoyl-[acp] + holo-[acyl-carrier protein] <-> a dodecanoyl-[acp] + a malonyl-[acp]  (intracellular)

279. MNXR37315_i, EC 2.3.1.41
   a 3-oxo-cis-Δ7-tetradecenoyl-[acp] + CO(2) + holo-[acyl-carrier protein] <-> a cis-Δ5-dodecenoyl-[acp] + a malonyl-[acp]  (intracellular)

280. MNXR24132_i, EC 1.3.1.10
   H(+) + a trans-Δ3-cis-Δ5-dodecenoyl-[acp] + NADPH <-> a cis-Δ5-dodecenoyl-[acp] + NADP(+)  (intracellular)
   Genes: MetaCyc_GHOS_718_MONOMER

281. MNXR23872_i, EC 1.3.1.39
   H(+) + NADPH + a trans-Δ2-decenoyl-[acp] <-> NADP(+) + a decanoyl-[acp]  (intracellular)
   Genes: MetaCyc_GHOS_718_MONOMER

282. MNXR23951_i, EC 1.3.1.9
   H(+) + NADH(2-) + a trans-Δ2-decenoyl-[acp] <-> a decanoyl-[acp] + NAD(+)  (intracellular)

283. MNXR37883_i, EC 2.3.1.41
   CO(2) + a 3-oxo-dodecanoyl-[acp] + holo-[acyl-carrier protein] <-> a decanoyl-[acp] + a malonyl-[acp]  (intracellular)

284. MNXR37882_i, EC 2.3.1.41
   CO(2) + a 3-oxo-decanoyl-[acp] + holo-[acyl-carrier protein] <-> an octanoyl-[acp] + a malonyl-[acp]  (intracellular)

285. MNXR23950_i, EC 1.3.1.9
   H(+) + NADH(2-) + a trans oct-2-enoyl-[acp] <-> an octanoyl-[acp] + NAD(+)  (intracellular)

286. MNXR23869_i, EC 1.3.1.39
   H(+) + NADPH + a trans oct-2-enoyl-[acp] <-> NADP(+) + an octanoyl-[acp]  (intracellular)
   Genes: MetaCyc_GHOS_718_MONOMER

287. MNXR23866_i, EC 1.3.1.39
   H(+) + NADPH + a trans hex-2-enoyl-[acp] <-> NADP(+) + a hexanoyl-[acp]  (intracellular)
   Genes: MetaCyc_GHOS_718_MONOMER

288. MNXR23949_i, EC 1.3.1.9
   H(+) + NADH(2-) + a trans hex-2-enoyl-[acp] <-> a hexanoyl-[acp] + NAD(+)  (intracellular)

289. MNXR37881_i, EC 2.3.1.41
   CO(2) + a 3-oxo-octanoyl-[acp] + holo-[acyl-carrier protein] <-> a malonyl-[acp] + a hexanoyl-[acp]  (intracellular)

290. MNXR23934_i, EC 1.3.1.9
   H(+) + NADH(2-) + a trans-octadec-2-enoyl-[acp] <-> a stearoyl-[acp] + NAD(+)  (intracellular)

291. RXN3O-5293
   a stearoyl-[acp] + NADP(+) <-> a trans-octadec-2-enoyl-[acp] + NADPH + H(+)  (intracellular)

292. MNXR63775_i, EC 3.1.2.14
   H2O + a stearoyl-[acp] <-> H(+) + stearate + holo-[acyl-carrier protein]  (intracellular)

293. MNXR23954_i, EC 1.3.1.9
   H(+) + NADH(2-) + a trans hexadecenoyl-[acp] <-> a palmitoyl-[acp] + NAD(+)  (intracellular)

294. MNXR23883_i, EC 1.3.1.39
   H(+) + NADPH + a trans hexadecenoyl-[acp] <-> a palmitoyl-[acp] + NADP(+)  (intracellular)

295. MNXR63788_i, EC 2.3.1.41
   H(+) + a palmitoyl-[acp] + malonyl-CoA <-> a 3-oxo-stearoyl-[acp] + CoA + CO(2)  (intracellular)

296. MNXR61462_i, EC 1.2.2.4
   2 H(+) + 2 ferrocytochrome b-561 + CO(2) <-> 2 ferricytochrome b-561 + H2O + carbon monoxide  (intracellular)
   Genes: MetaCyc_GHOS_213_MONOMER

297. MNXR61853_i, EC 2.3.1.169
   CoA + a [methyl-Co(III) corrinoid Fe-S protein] + carbon monoxide <-> acetyl-CoA(4-) + a [Co(I) corrinoid Fe-S protein]  (intracellular)

298. MNXR20546_i, EC 2.1.1.258
   5-methyltetrahydrofolate(2-) + a [Co(I) corrinoid Fe-S protein] <-> (6S)-5,6,7,8-tetrahydrofolate + a [methyl-Co(III) corrinoid Fe-S protein]  (intracellular)

299. MNXR62026_i, EC 2.1.2.9
   (6S)-5,6,7,8-tetrahydrofolate + N-formylmethionyl-tRNA(fMet) <-> 10-formyltetrahydrofolate(2-) + L-methionyl-tRNA(fMet)  (intracellular)
   Genes: MetaCyc_GHOS_875_MONOMER

300. MNXR20390_i, EC 2.1.2.10
   a [glycine-cleavage complex H protein] N6-aminomethyldihydrolipoyl-L-lysine + (6S)-5,6,7,8-tetrahydrofolate <-> a [glycine-cleavage complex H protein] N6-dihydrolipoyl-L-lysine + NH4(+) + (6R)-5,10-methylenetetrahydrofolate  (intracellular)

301. MNXR23378_i, EC 1.8.1.4
   H(+) + NADH(2-) + a [glycine-cleavage complex H protein] N6-lipoyl-L-lysine <-> a [glycine-cleavage complex H protein] N6-dihydrolipoyl-L-lysine + NAD(+)  (intracellular)

302. MNXR26379_i, EC 1.17.1.4
   2 H(+) + NADH(2-) + urate <-> 9H-xanthine + H2O + NAD(+)  (intracellular)
   Genes: MetaCyc_GHOS_1297_MONOMER

303. MNXR20704_i, EC 1.2.1.3
   H2O + octanal + NAD(+) <-> 2 H(+) + NADH(2-) + octanoate  (intracellular)
   Genes: MetaCyc_GHOS_1427_MONOMER

304. MNXR22348_i
   NADH(2-) + H2O <-> (6S)-6beta-hydroxy-1,4,5,6-tetrahydronicotinamide adenine dinucleotide  (intracellular)

305. MNXR22349_i
   NADH(2-) + H2O <-> (6R)-6beta-hydroxy-1,4,5,6-tetrahydronicotinamide adenine dinucleotide  (intracellular)

306. 3-methyl-2-oxobutanoate:NAD+ oxidoreductase (CoA-mehtylpropanoylating) (MNXR3956_i), EC 1.2.1.25
   CoA + 3-methyl-2-oxobutanoate + NAD(+) <-> NADH(2-) + CO(2) + isobutyryl-CoA  (intracellular)

307. MNXR62608_i, EC 4.1.1.32
   CO(2) + phosphoenolpyruvate + IDP <-> ITP(3-) + oxaloacetate  (intracellular)
   Genes: MetaCyc_GHOS_211_MONOMER

308. MNXR37177_i, EC 1.1.5.4
   a quinone + (S)-malate <-> a quinol + oxaloacetate  (intracellular)
   Genes: MetaCyc_GHOS_515_MONOMER or MetaCyc_GHOS_1657_MONOMER

309. NADPH:quinone oxidoreductase (MNXR60400_i), EC 1.6.5.10, 1.6.5.2
   H(+) + a quinone + NADPH <-> a quinol + NADP(+)  (intracellular)
   Genes: MetaCyc_GHOS_1797_MONOMER

310. Acyl-[acyl-carrier protein]:NADP+ oxidoreductase (MNXR56664_i), EC 1.3.1.10, 1.3.1.39
   H(+) + a trans-2-enoyl-[acyl-carrier protein] + NADPH <-> NADP(+) + acyl-[acyl-carrier protein]  (intracellular)
   Genes: MetaCyc_GHOS_718_MONOMER

311. MNXR37828_i, EC 1.14.13.-
   3 H(+) + NADP(+) + divinyl protochlorophyllide a <-> NADPH + 131-oxo-magnesium-protoporphyrin IX 13-monomethyl ester  (intracellular)

312. MNXR37827_i, EC 1.14.13.-
   3 H(+) + NADP(+) + 131-oxo-magnesium-protoporphyrin IX 13-monomethyl ester <-> NADPH + 131-hydroxy-magnesium-protoporphyrin IX 13-monomethyl ester  (intracellular)

313. MNXR52397_i, EC 1.14.13.-
   H2O + NADPH + magnesium-protoporphyrin IX 13-monomethyl ester <-> 3 H(+) + NADP(+) + 131-hydroxy-magnesium-protoporphyrin IX 13-monomethyl ester  (intracellular)

314. MNXR62581_i, EC 1.6.5.2
   H(+) + plastoquinone-9 + NADPH <-> plastoquinol-9 + NADP(+)  (intracellular)

315. MNXR24381_i, EC 1.3.1.-
   a (1'-hydroxy-3',5'-dioxo-2'-(3''-oxobutanoyl)cyclohexyl)-3,5-dioxohexanethioate-[PKS-acp] + NADPH <-> a (1',5'-dihydroxy-3'-oxo-2'-(3''-oxobutanoyl)cyclohexyl)-3,5-dioxohexanethioate-[PKS-acp] + NADP(+)  (intracellular)
   Genes: MetaCyc_GHOS_184_MONOMER or MetaCyc_GHOS_1705_MONOMER

316. RXN-14014
   (4S)-4-hydroxy-2,3,4,5-tetrahydro-(2S)-dipicolinate + NADPH + H(+) <-> (S)-2,3,4,5-tetrahydrodipicolinate(2-) + NADP(+) + H2O  (intracellular)
   Genes: MetaCyc_GHOS_955_MONOMER

317. MNXR3146_i, EC 1.1.1.86
   H(+) + (S)-2-hydroxy-2-ethyl-3-oxobutanoate + NADPH <-> (2R,3R)-2,3-dihydroxy-3-methylpentanoate + NADP(+)  (intracellular)
   Genes: MetaCyc_GHOS_1481_MONOMER

318. RXN-14023
   glycolaldehyde + H(+) + NADPH <-> ethylene glycol + NADP(+)  (intracellular)
   Genes: MetaCyc_GHOS_1427_MONOMER

319. MNXR62516_i, EC 1.2.1.-
   H(+) + H(+) + apo-4'-lycopenoate + NADPH <-> apo-4'-lycopenal + H2O + NADP(+)  (intracellular)
   Genes: MetaCyc_GHOS_1427_MONOMER

320. aldehyde:NADP+ oxidoreductase (MNXR7114_i), EC 1.2.1.4, 1.2.1.5
   H2O + aldehyde + NADP(+) <-> 2 H(+) + NADPH + fatty acid anion  (intracellular)
   Genes: MetaCyc_GHOS_1427_MONOMER

321. Monocarboxylic acid amide amidohydrolase (MNXR35946_i), EC 3.5.1.4
   H2O + monocarboxylic acid amide <-> H(+) + NH4(+) + fatty acid anion  (intracellular)
   Genes: MetaCyc_GHOS_158_MONOMER

322. Cystathionine L-homocysteine-lyase (deaminating) (MNXR14767_i), EC 4.4.1.8
   H2O + cystathionine <-> homocysteine zwitterion + NH4(+) + pyruvate  (intracellular)
   Genes: Vpar_0266 or Vpar_0267 or Vpar_1720

323. MNXR2930_i, EC 2.1.1.10
   H(+) + 2 L-methionine zwitterion <-> S-methyl-L-methionine zwitterion + homocysteine zwitterion  (intracellular)
   Genes: MetaCyc_GHOS_363_MONOMER or MetaCyc_GHOS_1915_MONOMER

324. MNXR21404_i
   H(+) + N-acetylmuramoyl-L-alanyl-D-glutamyl-L-lysyl-D-alanine-diphosphoundecaprenyl-N-acetylglucosamine + NH4(+) <-> H(+) + N-acetylmuramoyl-L-alanyl-D-isoglutaminyl-L-lysyl-D-alanyl-diphosphoundecaprenyl-N-acetylglucosamine + H2O  (intracellular)

325. MNXR21403_i, EC 6.3.1.12
   H(+) + N-acetylmuramoyl-L-alanyl-D-isoglutaminyl-N-(β-D-asparatyl)-L-lysyl-D-alanine-diphosphoundecaprenyl-N-acetylglucosamine + ADP + phosphate <-> N-acetylmuramoyl-L-alanyl-D-isoglutaminyl-L-lysyl-D-alanyl-diphosphoundecaprenyl-N-acetylglucosamine + ATP + D-aspartate(1-)  (intracellular)

326. 2,3-diaminopropanoate ammonia-lyase (adding water; pyruvate-forming) (MNXR1428_i), EC 4.3.1.15
   H(+) + 3-amino-L-alanine + H2O <-> 2 NH4(+) + pyruvate  (intracellular)
   Genes: MetaCyc_GHOS_1304_MONOMER

327. MNXR62931_i, EC 1.4.3.19
   H(+) + 2-iminoacetate + H2O <-> NH4(+) + glyoxylate  (intracellular)

328. MNXR24226_i
   H(+) + NH4(+) <-> NH4(+)  (intracellular)

329. MNXR37222_i, EC 2.5.1.61
   4 H(+) + H2O + 4 porphobilinogen(1-) <-> 4 H(+) + 4 NH4(+) + hydroxymethylbilane  (intracellular)
   Genes: MetaCyc_GHOS_1470_MONOMER

330. MNXR37249_i, EC 3.5.4.8
   H2O + 4-aminoimidazole <-> 2 H(+) + NH4(+) + 4-imidazolone  (intracellular)